A KEGG organism pathway
Organism: Stutzerimonas stutzeri RCH2 (Prokaryotes > Bacteria > other Gammaproteobacteria > Stutzerimonas)
The steps and any description are KEGG's general ones. This genome's genes are matched to them by orthology.

## Reaction sequence 1
1) Chorismate <=> 4-Hydroxybenzoate. 4-Hydroxybenzoate + Pyruvate <=> Chorismate (R01302, EC 4.1.3.40). Catalysed by chorismate lyase: Psest_3843.
2) 4-Hydroxybenzoate + all-trans-Polyprenyl diphosphate => 4-Hydroxy-3-polyprenylbenzoate. all-trans-Polyprenyl diphosphate + 4-Hydroxybenzoate <=> 4-Hydroxy-3-polyprenylbenzoate + Diphosphate (R05000, EC 2.5.1.39). Catalysed by 4-hydroxybenzoate polyprenyltransferase: Psest_3844.
3) 4-Hydroxy-3-polyprenylbenzoate => 2-Polyprenylphenol. 2-Polyprenylphenol + CO2 <=> 4-Hydroxy-3-polyprenylbenzoate (R04985, EC 4.1.1.98). Catalysed by 4-hydroxy-3-polyprenylbenzoate decarboxylase: Psest_3728; flavin prenyltransferase: Psest_0674.
4) 2-Polyprenylphenol => 2-Polyprenyl-6-hydroxyphenol. 2-Polyprenylphenol + NADPH + H+ + Oxygen <=> 2-Polyprenyl-6-hydroxyphenol + NADP+ + H2O (R08768, EC 1.14.13.240). Catalysed by 2-polyprenylphenol 6-hydroxylase: Psest_0178.
5) 2-Polyprenyl-6-hydroxyphenol => 2-Polyprenyl-6-methoxyphenol. 2-Polyprenyl-6-hydroxyphenol + S-Adenosyl-L-methionine <=> 2-Polyprenyl-6-methoxyphenol + S-Adenosyl-L-homocysteine (R08769, EC 2.1.1.222). Catalysed by 2-polyprenyl-6-hydroxyphenyl methylase / 3-demethylubiquinone-9 3-methyltransferase: Psest_2002.
6) 2-Polyprenyl-6-methoxyphenol => 2-Methoxy-6-all-trans-polyprenyl-1,4-benzoquinol. 2-Polyprenyl-6-methoxyphenol + Oxygen <=> 2-Methoxy-6-all-trans-polyprenyl-1,4-benzoquinol + H2O (R12658, EC 1.14.13.-). Catalysed by 2-octaprenyl-6-methoxyphenol hydroxylase: Psest_0176.
7) 2-Methoxy-6-all-trans-polyprenyl-1,4-benzoquinol => 5-Methoxy-2-methyl-3-(all-trans-polyprenyl)benzene-1,4-diol. S-Adenosyl-L-methionine + 2-Methoxy-6-all-trans-polyprenyl-1,4-benzoquinol <=> S-Adenosyl-L-homocysteine + 5-Methoxy-2-methyl-3-(all-trans-polyprenyl)benzene-1,4-diol (R09737, EC 2.1.1.201). Catalysed by demethylmenaquinone methyltransferase / 2-methoxy-6-polyprenyl-1,4-benzoquinol methylase: Psest_3940.
8) 5-Methoxy-2-methyl-3-(all-trans-polyprenyl)benzene-1,4-diol => 3-Demethylubiquinol. 5-Methoxy-2-methyl-3-(all-trans-polyprenyl)benzene-1,4-diol + Reduced acceptor + Oxygen <=> 3-Demethylubiquinol + Acceptor + H2O (R12067, EC 1.14.99.60). Catalysed by 3-demethoxyubiquinol 3-hydroxylase: Psest_3644.
9) 3-Demethylubiquinol => Ubiquinol. S-Adenosyl-L-methionine + 3-Demethylubiquinol <=> S-Adenosyl-L-homocysteine + Ubiquinol (R12657, EC 2.1.1.64). Catalysed by 2-polyprenyl-6-hydroxyphenyl methylase / 3-demethylubiquinone-9 3-methyltransferase: Psest_2002.

## Further reactions
- 1,4-Dihydroxy-2-naphthoyl-CoA => 1,4-Dihydroxy-2-naphthoate. 1,4-Dihydroxy-2-naphthoyl-CoA + H2O <=> 1,4-Dihydroxy-2-naphthoate + CoA (R07262, EC 3.1.2.28). Catalysed by 1,4-dihydroxy-2-naphthoyl-CoA hydrolase: Psest_2468.
- 1,4-Dihydroxy-2-naphthoate + all-trans-Polyprenyl diphosphate => Demethylmenaquinol. all-trans-Polyprenyl diphosphate + 1,4-Dihydroxy-2-naphthoate <=> Demethylmenaquinol + Diphosphate + CO2 (R10757, EC 2.5.1.74). Catalysed by 1,4-dihydroxy-2-naphthoate polyprenyltransferase: Psest_1223.
- Demethylmenaquinol => Menaquinol. Demethylmenaquinol + S-Adenosyl-L-methionine <=> Menaquinol + S-Adenosyl-L-homocysteine (R09736, EC 2.1.1.163). Catalysed by demethylmenaquinone methyltransferase / 2-methoxy-6-polyprenyl-1,4-benzoquinol methylase: Psest_3940.
- Phylloquinone => Phylloquinol. Phylloquinone + NADH + H+ <=> Phylloquinol + NAD+ (R03816, EC 1.6.5.2). Catalysed by NAD(P)H dehydrogenase (quinone): Psest_2747; NAD(P)H dehydrogenase (quinone): Psest_1479, Psest_1580, Psest_2564.
- Links 2-Polyprenyl-3-methyl-6-methoxy-1,4-benzoquinone and 2-Polyprenyl-3-methyl-5-hydroxy-6-methoxy-1,4-benzoquinone. 2-Polyprenyl-3-methyl-6-methoxy-1,4-benzoquinone + Reduced acceptor + Oxygen <=> 2-Polyprenyl-3-methyl-5-hydroxy-6-methoxy-1,4-benzoquinone + Acceptor + H2O (R08775, EC 1.14.13.-). Catalysed by 3-demethoxyubiquinol 3-hydroxylase: Psest_3644.
- Menaquinone => Menaquinol. Menaquinone + H+ + NADH <=> Menaquinol + NAD+ (R02964, EC 1.6.5.2). Catalysed by NAD(P)H dehydrogenase (quinone): Psest_2747; NAD(P)H dehydrogenase (quinone): Psest_1479, Psest_1580, Psest_2564.
- 3-(4-Hydroxyphenyl)pyruvate => Homogentisate. 3-(4-Hydroxyphenyl)pyruvate + Oxygen <=> Homogentisate + CO2 (R02521, EC 1.13.11.27). Catalysed by 4-hydroxyphenylpyruvate dioxygenase: Psest_3514.
- 4-Hydroxybenzoyl-CoA => 4-Hydroxybenzoate. 4-Hydroxybenzoyl-CoA + H2O <=> 4-Hydroxybenzoate + CoA (R01301, EC 3.1.2.23). Catalysed by 4-hydroxybenzoyl-CoA thioesterase: Psest_1498.
- 2-Polyprenyl-6-methoxyphenol + Oxygen <=> 2-Polyprenyl-6-methoxy-1,4-benzoquinone + H2O (R08773, EC 1.14.13.-). Catalysed by 2-octaprenyl-6-methoxyphenol hydroxylase: Psest_0176.
- 2-Polyprenyl-6-methoxy-1,4-benzoquinone + S-Adenosyl-L-methionine <=> 2-Polyprenyl-3-methyl-6-methoxy-1,4-benzoquinone + S-Adenosyl-L-homocysteine (R08774). Catalysed by demethylmenaquinone methyltransferase / 2-methoxy-6-polyprenyl-1,4-benzoquinol methylase: Psest_3940.

This pathway is Ubiquinone and other terpenoid-quinone biosynthesis - Stutzerimonas stutzeri RCH2.
KEGG pathway psh00130
Class: Metabolism > Metabolism of cofactors and vitamins

## Modules complete in this genome
- Ubiquinone biosynthesis, prokaryotes, chorismate (+ polyprenyl-PP) => ubiquinol (M00117)
- Ubiquinone biosynthesis, O2-independent, prokaryotes, chorismate (+ polyprenyl-PP) => ubiquinol (M00989)
